One subsystem of K. phaffi model iMT1026 Near - zero (bcoltman/Kphaffii_NearZero), a genome-scale metabolic model of Komagataella phaffii GS115: 3 reactions and 4 genes.

1. ATP:oligophosphate phosphotransferase, EC 2.7.4.1
   5 Phosphate + 5 ATP ⇌ oligophosphate (5-P) + 5 ADP  (vacuole)
   Genes: PAS_chr1-4_0017 or PAS_chr2-2_0420 or PAS_chr2-1_0668

2. Endopolyhosphatase, EC 3.6.1.10
   20 oligophosphate (5-P) ⇌ polyphosphate (100-P) + 20 H2O  (vacuole)
   Genes: PAS_chr1-4_0017

3. Exopolyphosphatase
   oligophosphate (5-P) + 4 H2O → 5 Phosphate  (vacuole)
   Genes: PAS_chr2-1_0101

Subsystem: Polyphosphate metabolism